Path2Models BMID000000142341: Amino sugar and nucleotide sugar metabolism
Organism: Escherichia coli OR:K5:H- (strain ABU 83972)
48 reactions and 76 genes.
The model assigns no subsystems; reactions are grouped by the KEGG pathway of their KEGG reaction, so a group may be only a fragment of its pathway. Arrows are two-way because the pipeline did not curate directions.

1. GDP-L-fucose:NADP+ 4-oxidoreductase (3,5-epimerizing) (MNXR2597_i), EC 1.1.1.271
   H(+) + GDP-4-dehydro-6-deoxy-alpha-D-mannose(2-) + NADPH ⇌ GDP-beta-L-fucose(2-) + NADP(+)  (intracellular)
   Genes: ECABU_c23850

2. UDP-N-acetylmuramate:NADP+ oxidoreductase (MNXR55988_i), EC 1.1.1.158
   H(+) + UDP-N-acetyl-3-O-(1-carboxylatovinyl)-alpha-D-glucosamine + NADPH ⇌ NADP(+) + UDP-N-acetyl-alpha-D-muramate  (intracellular)
   Genes: ECABU_c44870 or MetaCyc_GI9N_4370_MONOMER

3. UDP-N-acetylmuramate:NADP+ oxidoreductase (MNXR56251_i), EC 1.1.1.158
   H(+) + NADH(2-) + UDP-N-acetyl-3-O-(1-carboxylatovinyl)-alpha-D-glucosamine ⇌ UDP-N-acetyl-alpha-D-muramate + NAD(+)  (intracellular)
   Genes: ECABU_c44870

4. UDP-glucose:NAD+ 6-oxidoreductase (MNXR24865_i), EC 1.1.1.22
   H2O + UDP-D-glucose(2-) + 2 NAD(+) ⇌ 3 H(+) + 2 NADH(2-) + UDP-alpha-D-glucuronate(3-)  (intracellular)
   Genes: ECABU_c23560 or MetaCyc_GI9N_2294_MONOMER or MetaCyc_GI9N_3258_MONOMER

5. UDP-N-acetyl-D-mannosamine:NAD+ 1-oxidoreductase (MNXR55975_i), EC 1.1.1.336
   H2O + 2 NAD(+) + UDP-N-acetyl-alpha-D-mannosamine ⇌ 3 H(+) + 2 NADH(2-) + UDP-N-acetyl-alpha-D-mannosaminouronate  (intracellular)
   Genes: ECABU_c42660

6. R07658 (MNXR5228_i), EC 1.1.1.305
   NAD(+) + UDP-alpha-D-glucuronate(3-) ⇌ NADH(2-) + CO(2) + UDP-beta-L-threo-pentopyranos-4-ulose(2-)  (intracellular)
   Genes: ECABU_c25890

7. R07659 (MNXR32552_i), EC 2.6.1.87
   UDP-4-amino-4-deoxy-beta-L-arabinose + 2-oxoglutarate ⇌ UDP-beta-L-threo-pentopyranos-4-ulose(2-) + L-glutamate  (intracellular)
   Genes: ECABU_c25870 or MetaCyc_GI9N_2517_MONOMER

8. L-glutamine:D-fructose-6-phosphate isomerase (deaminating) (MNXR37162_i), EC 2.6.1.16
   L-glutamine zwitterion + beta-D-fructofuranose 6-phosphate(2-) ⇌ 2-ammonio-2-deoxy-D-glucopyranose 6-phosphate(1-) + L-glutamate  (intracellular)
   Genes: ECABU_c42120 or ECABU_c07230 or ECABU_c13340 or MetaCyc_GI9N_4099_MONOMER

9. D-glucosamine-6-phosphate aminohydrolase (ketol isomerizing) (MNXR37125_i), EC 3.5.99.6
   H2O + 2-ammonio-2-deoxy-D-glucopyranose 6-phosphate(1-) ⇌ NH4(+) + beta-D-fructofuranose 6-phosphate(2-)  (intracellular)
   Genes: ECABU_c07230 or ECABU_c13340 or ECABU_c42120 or MetaCyc_GI9N_703_MONOMER

10. alpha-D-Glucose 6-phosphate ketol-isomerase (MNXR35757_i), EC 5.3.1.9
   beta-D-fructofuranose 6-phosphate(2-) ⇌ alpha-D-glucose 6-phosphate(2-)  (intracellular)
   Genes: ECABU_c45480 or MetaCyc_GI9N_4429_MONOMER

11. Protein-N(pai)-phosphohistidine:sugar N(pai)-phosphotransferase (MNXR15133_i), EC 2.7.1.69
   2 H(+) + alpha-D-glucose 6-phosphate(2-) + Protein histidine ⇌ D-glucopyranose + Protein N(pi)-phospho-L-histidine  (intracellular)
   Genes: ECABU_c13150 or ECABU_c18730 or ECABU_c27380 or ECABU_c31110

12. Protein-N(pai)-phosphohistidine:sugar N(pai)-phosphotransferase (MNXR15097_i), EC 2.7.1.69
   2 H(+) + D-mannopyranose 6-phosphate(2-) + Protein histidine ⇌ D-mannopyranose + Protein N(pi)-phospho-L-histidine  (intracellular)
   Genes: ECABU_c20760 or ECABU_c20770 or ECABU_c20780

13. Protein-N(pai)-phosphohistidine:sugar N(pai)-phosphotransferase (MNXR18215_i), EC 2.7.1.69
   2 H(+) + N-acetyl-beta-muramate 6-phosphate + Protein histidine ⇌ N-acetylmuramate + Protein N(pi)-phospho-L-histidine  (intracellular)
   Genes: ECABU_c27380 or ECABU_c27480

14. Protein-N(pai)-phosphohistidine:sugar N(pai)-phosphotransferase (MNXR15098_i), EC 2.7.1.69
   2 H(+) + 2-ammonio-2-deoxy-D-glucopyranose 6-phosphate(1-) + Protein histidine ⇌ 2-ammonio-2-deoxy-D-glucopyranose + Protein N(pi)-phospho-L-histidine  (intracellular)
   Genes: ECABU_c43170

15. Protein-N(pai)-phosphohistidine:sugar N(pai)-phosphotransferase (MNXR15961_i), EC 2.7.1.69
   2 H(+) + N-acetyl-D-glucosamine 6-phosphate + Protein histidine ⇌ N-acetyl-D-glucosamine + Protein N(pi)-phospho-L-histidine  (intracellular)
   Genes: ECABU_c07240

16. chitobiose N-acetylglucosaminohydrolase (MNXR5635_i), EC 3.2.1.52
   N,N'-diacetylchitobiose + H2O ⇌ 2 N-acetyl-D-glucosamine  (intracellular)
   Genes: ECABU_c13210 or MetaCyc_GI9N_1294_MONOMER

17. D-Mannitol:NAD+ 2-oxidoreductase (MNXR35573_i), EC 3.2.1.14
   H2O + chitin ⇌ N-acetyl-D-glucosamine + chitin  (intracellular)
   Genes: ECABU_c37590

18. [1,4-(N-Acetyl-beta-D-glucosaminyl)]n glycanohydrolase (MNXR35709_i), EC 3.2.1.14
   H2O + chitin ⇌ N-acetyl-D-glucosaminide + chitin  (intracellular)
   Genes: ECABU_c37590

19. ATP:D-mannose 6-phosphotransferase (MNXR2949_i), EC 2.7.1.1, 2.7.1.7
   H(+) + D-mannopyranose 6-phosphate(2-) + ADP ⇌ D-mannopyranose + ATP  (intracellular)
   Genes: ECABU_c20760 or ECABU_c20770 or ECABU_c20780

20. alpha-D-Glucose 1-phosphate 1,6-phosphomutase (MNXR34277_i), EC 5.4.2.10, 5.4.2.2, 5.4.2.5, 5.4.2.6, 5.4.2.8
   alpha-D-glucose 6-phosphate(2-) ⇌ alpha-D-glucose 1-phosphate(2-)  (intracellular)
   Genes: ECABU_c07420 or MetaCyc_GI9N_722_MONOMER

21. UTP:alpha-D-glucose-1-phosphate uridylyltransferase (MNXR37123_i), EC 2.7.7.9
   H(+) + diphosphate(3-) + UDP-D-glucose(2-) ⇌ H(+) + UTP (3-) + alpha-D-glucose 1-phosphate(2-)  (intracellular)
   Genes: ECABU_c15180 or ECABU_c23750 or MetaCyc_GI9N_2312_MONOMER or MetaCyc_GI9N_1484_MONOMER

22. UDP-glucose:alpha-D-galactose-1-phosphate uridylyltransferase (MNXR56013_i), EC 2.7.7.12
   alpha-D-galactose 1-phosphate(2-) + UDP-D-glucose(2-) ⇌ alpha-D-glucose 1-phosphate(2-) + UDP-alpha-D-galactose  (intracellular)
   Genes: ECABU_c07970 or MetaCyc_GI9N_781_MONOMER

23. ATP:alpha-D-glucose-1-phosphate adenylyltransferase (MNXR33815_i), EC 2.7.7.27
   H(+) + ATP + alpha-D-glucose 1-phosphate(2-) ⇌ diphosphate(3-) + ADP-D-glucose  (intracellular)
   Genes: ECABU_c38590 or MetaCyc_GI9N_3753_MONOMER

24. GTP:alpha-D-mannose-1-phosphate guanylyltransferase (MNXR3412_i), EC 2.7.7.13
   H(+) + GTP + alpha-D-mannose 1-phosphate(2-) ⇌ diphosphate(3-) + GDP-alpha-D-mannose  (intracellular)
   Genes: ECABU_c23820

25. GDP-mannose 4,6-hydro-lyase (GDP-4-dehydro-6-deoxy-D-mannose-forming) (MNXR2783_i), EC 4.2.1.47
   H2O + GDP-4-dehydro-6-deoxy-alpha-D-mannose(2-) ⇌ GDP-alpha-D-mannose  (intracellular)
   Genes: ECABU_c23860 or MetaCyc_GI9N_2323_MONOMER

26. GDP:D-mannose-1-phosphate guanylyltransferase (MNXR55693_i), EC 2.7.7.22
   H(+) + GDP-alpha-D-mannose + phosphate ⇌ H(+) + GDP(2-) + alpha-D-mannose 1-phosphate(2-)  (intracellular)
   Genes: ECABU_c23820 or MetaCyc_GI9N_2319_MONOMER

27. D-mannose 6-phosphate 1,6-phosphomutase (MNXR4351_i), EC 5.4.2.8
   alpha-D-mannose 1-phosphate(2-) ⇌ D-mannopyranose 6-phosphate(2-)  (intracellular)
   Genes: ECABU_c23810 or MetaCyc_GI9N_2318_MONOMER

28. D-mannose-6-phosphate aldose-ketose-isomerase (MNXR35641_i), EC 5.3.1.8
   beta-D-fructofuranose 6-phosphate(2-) ⇌ D-mannopyranose 6-phosphate(2-)  (intracellular)
   Genes: ECABU_c18650 or MetaCyc_GI9N_1823_MONOMER

29. UTP:N-acetyl-alpha-D-glucosamine-1-phosphate uridylyltransferase (MNXR5200_i), EC 2.7.7.23
   H(+) + diphosphate(3-) + UDP-N-acetyl-alpha-D-glucosamine(2-) ⇌ H(+) + UTP (3-) + N-acetyl-alpha-D-glucosamine 1-phosphate(2-)  (intracellular)
   Genes: ECABU_c42130 or MetaCyc_GI9N_4100_MONOMER

30. Acetyl-CoA:D-glucosamine-1-phosphate N-acetyltransferase (MNXR2417_i), EC 2.3.1.157
   H(+) + CoA + N-acetyl-alpha-D-glucosamine 1-phosphate(2-) ⇌ acetyl-CoA(4-) + alpha-D-glucosamine 1-phosphate(1-)  (intracellular)
   Genes: ECABU_c42130

31. acetyl-CoA:D-glucosamine-6-phosphate N-acetyltransferase (MNXR375_i), EC 2.3.1.4
   H(+) + CoA + N-acetyl-D-glucosamine 6-phosphate ⇌ acetyl-CoA(4-) + 2-ammonio-2-deoxy-D-glucopyranose 6-phosphate(1-)  (intracellular)
   Genes: ECABU_c07220

32. N-Acetyl-D-glucosamine-6-phosphate amidohydrolase (MNXR542_i), EC 3.5.1.25
   H2O + N-acetyl-D-glucosamine 6-phosphate ⇌ acetate + 2-ammonio-2-deoxy-D-glucopyranose 6-phosphate(1-)  (intracellular)
   Genes: ECABU_c07220 or MetaCyc_GI9N_702_MONOMER or MetaCyc_GI9N_3456_MONOMER

33. D-Glucosamine 1-phosphate 1,6-phosphomutase (MNXR4183_i), EC 5.4.2.10, 5.4.2.2
   alpha-D-glucosamine 1-phosphate(1-) ⇌ 2-ammonio-2-deoxy-D-glucopyranose 6-phosphate(1-)  (intracellular)
   Genes: ECABU_c35880 or MetaCyc_GI9N_3492_MONOMER

34. UTP:alpha-D-galactose-1-phosphate uridylyltransferase (MNXR55540_i), EC 2.7.7.10
   H(+) + diphosphate(3-) + UDP-alpha-D-galactose ⇌ H(+) + UTP (3-) + alpha-D-galactose 1-phosphate(2-)  (intracellular)
   Genes: ECABU_c07970 or MetaCyc_GI9N_781_MONOMER

35. ATP:D-galactose 1-phosphotransferase (MNXR32659_i), EC 2.7.1.6
   H(+) + alpha-D-galactose 1-phosphate(2-) + ADP ⇌ ATP + D-galactopyranose  (intracellular)
   Genes: ECABU_c07960

36. UDP-glucose 4-epimerase (MNXR55998_i), EC 5.1.3.2
   UDP-D-glucose(2-) ⇌ UDP-alpha-D-galactose  (intracellular)
   Genes: ECABU_c07980 or MetaCyc_GI9N_782_MONOMER

37. ATP:alpha-D-glucose 6-phosphotransferase (MNXR14890_i), EC 2.7.1.1, 2.7.1.2
   H(+) + alpha-D-glucose 6-phosphate(2-) + ADP ⇌ ATP + alpha-D-glucose  (intracellular)
   Genes: ECABU_c27080

38. Polyphosphate:D-glucose 6-phosphotransferase (MNXR14977_i), EC 2.7.1.63
   an oligophosphate + alpha-D-glucose ⇌ an oligophosphate + alpha-D-glucose 6-phosphate(2-)  (intracellular)
   Genes: ECABU_c27080

39. ATP:D-fructose 6-phosphotransferase (MNXR35952_i), EC 2.7.1.1, 2.7.1.4
   H(+) + ADP + beta-D-fructofuranose 6-phosphate(2-) ⇌ beta-D-fructofuranose + ATP  (intracellular)
   Genes: ECABU_c04720 or ECABU_c41160

40. UDP-N-acetyl-D-glucosamine 2-epimerase (MNXR55977_i), EC 3.2.1.-, 3.2.1.183, 5.1.3.14
   H2O + UDP-N-acetyl-alpha-D-glucosamine(2-) ⇌ H(+) + UDP + N-acetyl-alpha-D-mannosamine  (intracellular)
   Genes: ECABU_c23600 or ECABU_c42650

41. ATP:N-acyl-D-mannosamine 6-phosphotransferase (MNXR55039_i), EC 2.7.1.59, 2.7.1.60
   H(+) + N-acetyl-D-mannosamine-6-phosphate + ADP ⇌ ATP + N-acetyl-alpha-D-mannosamine  (intracellular)
   Genes: ECABU_c33090 or ECABU_c36300

42. D-Mannitol:NAD+ 2-oxidoreductase (MNXR54958_i), EC 4.1.3.3
   pyruvate + N-acetyl-alpha-D-mannosamine ⇌ N-acetylneuraminate  (intracellular)
   Genes: ECABU_c33100 or ECABU_c36330

43. R07660 (MNXR5267_i), EC 2.1.2.13
   H(+) + UDP-4-deoxy-4-formamido-beta-L-arabinose + (6S)-5,6,7,8-tetrahydrofolate ⇌ UDP-4-amino-4-deoxy-beta-L-arabinose + 10-formyltetrahydrofolate(2-)  (intracellular)
   Genes: ECABU_c25890 or MetaCyc_GI9N_2519_MONOMER

44. UDP-4-deoxy-4-formamido-L-arabinose:undecaprenyl-phosphate 4-deoxy-4-formamido-L-arabinosyltransferase (MNXR57352_i), EC 2.4.2.-, 2.7.8.30, 2.7.8.-
   UDP-4-deoxy-4-formamido-beta-L-arabinose + ditrans,octacis-undecaprenyl phosphate ⇌ 4-deoxy-4-formamido-alpha-L-arabinopyranosyl di-trans,octa-cis-undecaprenyl phosphate + UDP  (intracellular)
   Genes: ECABU_c25880

45. UDP-N-acetyl-D-glucosamine 2-epimerase (MNXR55976_i), EC 5.1.3.14
   UDP-N-acetyl-alpha-D-glucosamine(2-) ⇌ UDP-N-acetyl-alpha-D-mannosamine  (intracellular)
   Genes: ECABU_c23600 or ECABU_c42650 or MetaCyc_GI9N_2298_MONOMER or MetaCyc_GI9N_4150_MONOMER

46. Phosphoenolpyruvate:UDP-N-acetyl-D-glucosamine 1-carboxyvinyl-transferase (MNXR55980_i), EC 2.5.1.7
   UDP-N-acetyl-alpha-D-glucosamine(2-) + phosphoenolpyruvate ⇌ UDP-N-acetyl-3-O-(1-carboxylatovinyl)-alpha-D-glucosamine + phosphate  (intracellular)
   Genes: ECABU_c36030 or MetaCyc_GI9N_3504_MONOMER

47. N-Acetyl-D-glucosamine 6-phosphate 2-epimerase (MNXR55038_i), EC 5.1.3.9
   N-acetyl-D-glucosamine 6-phosphate ⇌ N-acetyl-D-mannosamine-6-phosphate  (intracellular)
   Genes: ECABU_c36310

48. N-acetylmuramate 6-phosphate hydro-lyase (N-acetyl-D-glucosamine 6-phosphate forming) (MNXR393_i), EC 4.2.1.126
   (R)-lactate + N-acetyl-D-glucosamine 6-phosphate ⇌ N-acetyl-beta-muramate 6-phosphate + H2O  (intracellular)
   Genes: ECABU_c27470 or MetaCyc_GI9N_2673_MONOMER